Pseudomonas_E_sp__S36_bc31__testmultiplegenomes_RAST_fbamodel_SEED_model (TheMEMOLab/SalmonMicrobialGenomeAtlas_SMGA): adenosylcobalamin biosynthesis II (aerobic)
Organism: an organism or community that the file does not name
3 reactions and 3 genes.
The model file names no subsystems; reactions are grouped by the subsystem or pathway that their identifiers have in BiGG, VMH, KEGG or MetaCyc, so a group may be only a fragment of its pathway.

1. S-adenosyl-L-methionine:uroporphyrinogen-III C-methyltransferase, EC 2.1.1.107
   S-Adenosyl-L-methionine + UroporphyrinogenIII ⇌ S-Adenosyl-homocysteine + H+ + Precorrin 1  (cytosol_0)
   Genes: Pseudomonas_E_sp._S36_bc31__testmultiplegenomes.RAST.CDS.467 or Pseudomonas_E_sp._S36_bc31__testmultiplegenomes.RAST.CDS.2231

2. S-adenosyl-L-methionine:precorrin-1 C-methyltransferase, EC 2.1.1.107
   S-Adenosyl-L-methionine + Precorrin 1 ⇌ S-Adenosyl-homocysteine + Precorrin 2  (cytosol_0)
   Genes: Pseudomonas_E_sp._S36_bc31__testmultiplegenomes.RAST.CDS.2231 or Pseudomonas_E_sp._S36_bc31__testmultiplegenomes.RAST.CDS.467

3. rxn41287_c0, EC 1.13.11.79
   O2 + FMNH2 ⇌ H+ + D-Erythrose4-phosphate + Dimethylbenzimidazole + dialurate  (cytosol_0)
   Genes: Pseudomonas_E_sp._S36_bc31__testmultiplegenomes.RAST.CDS.32 or Pseudomonas_E_sp._S36_bc31__testmultiplegenomes.RAST.CDS.32

Genes: Pseudomonas_E_sp._S36_bc31__testmultiplegenomes.RAST.CDS.467, Pseudomonas_E_sp._S36_bc31__testmultiplegenomes.RAST.CDS.2231, Pseudomonas_E_sp._S36_bc31__testmultiplegenomes.RAST.CDS.32